One subsystem of halo_metacycmodel_80 (Halo-GEM), a genome-scale metabolic model of an organism that the file does not name: 3 reactions and 3 genes.

reaction | equation | compartment | EC | gene rule | PMID
3-deoxy-D-manno-octulosonate 8-phosphate synthase;3-deoxy-8-phosphooctulonate synthase | D-arabinofuranose 5-phosphate + phosphoenolpyruvate + H2O → 3-deoxy-D-manno-octulosonate 8-phosphate + phosphate | system | 2.5.1.55 | g2689 | -
3-deoxy-D-manno-octulosonate 8-phosphate phosphatase | 3-deoxy-D-manno-octulosonate 8-phosphate + H2O → 3-deoxy-alpha-D-manno-2-octulosonate + phosphate | system | 3.1.3.45 | g0392 | -
arabinose-5-phosphate isomerase;D-arabinose 5-phosphate isomerase | aldehydo-D-arabinose 5-phosphate ⇌ D-ribulose 5-phosphate | system | 5.3.1.13 | g0391 | -

Genes: g2689, g0392, g0391

Subsystem: CMP-8-amino-3,8-dideoxy-D-manno-octulosonate biosynthesis